O-glycan degradation in Salmonella enterica subsp enterica serovar Virchow str SL491
Subsystem of AGORA2 Salmonella enterica subsp enterica serovar Virchow str SL491, a genome-scale metabolic model of Salmonella enterica subsp enterica serovar Virchow str SL491, version 2.01. It holds 5 reactions and 4 genes.

- CMP-N-acetyl-beta-neuraminate(2-) + ganglioside GM1 <-> CMP + GD1b + H+ in the cytosol. GD1b synthase, encoded by SEV_RS22905 or WP_000348076.1.
- N-Acetyl-D-galactosaminyl-1,4-beta-N-acetylneuraminyl-2,3-alpha-D- galactosyl-1,4-beta-D-glucosylceramide + CMP-N-acetyl-beta-neuraminate(2-) <-> CMP + GD2 + H+ in the cytosol. GD2 synthase, encoded by WP_000348076.1 or SEV_RS22905.
- CMP-N-acetyl-beta-neuraminate(2-) + GT1a <-> CMP + GQ1 + H+ in the cytosol. GQ1 synthase, encoded by SEV_RS22905 or WP_000348076.1.
- CMP-N-acetyl-beta-neuraminate(2-) + N-acetylneuraminosyl-D-galactosyl-N-acetyl-D-galactosaminyl-(N-acetylneuraminosyl)-D-galactosyl-D-glucosylceramide dianion <-> CMP + GT1b + H+ in the cytosol. GT1b synthase, encoded by WP_000348076.1 or SEV_RS22905.
- GT1b + H2O -> N-acetylneuraminate + GD1b in the cytosol. Sialidase, Cytosol (Neu2), encoded by SEV_RS05715 or WP_000871559.1.